# Cardiolipin Biosynthesis CL(16:0/16:0/18:0/16:0) (SMP0068424, PW069437)

Organism: Mus musculus
Category: Metabolic

## Reactions and transport
1. NADH + Dihydroxyacetone phosphate + Hydrogen Ion => NAD + Glycerol 3-phosphate; catalyst: Glycerol-3-phosphate dehydrogenase [NAD(+)], cytoplasmic (Gpd1)
2. Palmityl-CoA + Glycerol 3-phosphate => Coenzyme A + LPA(16:0/0:0); catalyst: Glycerol-3-phosphate acyltransferase 1, mitochondrial (Gpam)
3. Palmityl-CoA + LPA(16:0/0:0) => Coenzyme A + PA(16:0/16:0); catalyst: 1-acyl-sn-glycerol-3-phosphate acyltransferase epsilon (Agpat5)
4. Transport: PA(16:0/16:0) [Mitochondrial Outer Membrane] => PA(16:0/16:0) [Mitochondrial Inner Membrane]
5. Cytidine triphosphate + PA(16:0/16:0) => Pyrophosphate + CDP-DG(16:0/16:0); catalyst: Phosphatidate cytidylyltransferase 2 (Cds2); EC 2.7.7.41
6. Glycerol 3-phosphate + CDP-DG(16:0/16:0) => Cytidine monophosphate + PGP(16:0/16:0); catalyst: CDP-diacylglycerol--glycerol-3-phosphate 3-phosphatidyltransferase, mitochondrial (Pgs1); EC 2.7.8.5
7. Water + PGP(16:0/16:0) => PG(16:0/16:0) + Phosphate; catalyst: Phosphatidylglycerophosphatase and protein-tyrosine phosphatase 1 (Ptpmt1)
8. PG(16:0/16:0) + CDP-DG(18:0/16:0) => Cytidine monophosphate + CL(16:0/16:0/18:0/16:0); catalyst: Cardiolipin synthase (CMP-forming) (Crls1)

## Linked pathways
Glycolysis via Dihydroxyacetone phosphate

## Proteins
Glycerol-3-phosphate acyltransferase 1, mitochondrial (Gpam, Q61586); Phosphatidylglycerophosphatase and protein-tyrosine phosphatase 1 (Ptpmt1, Q66GT5); CDP-diacylglycerol--glycerol-3-phosphate 3-phosphatidyltransferase, mitochondrial (Pgs1, Q8BHF7); Phosphatidate cytidylyltransferase 2 (Cds2, Q99L43); 1-acyl-sn-glycerol-3-phosphate acyltransferase epsilon (Agpat5, Q9D1E8); Cardiolipin synthase (CMP-forming) (Crls1, Q80ZM8); Glycerol-3-phosphate dehydrogenase [NAD(+)], cytoplasmic (Gpd1, P13707)

## Metabolites
CDP-DG(16:0/16:0); CDP-DG(18:0/16:0); CL(16:0/16:0/18:0/16:0); Coenzyme A; Cytidine monophosphate; Cytidine triphosphate; Dihydroxyacetone phosphate; Glycerol 3-phosphate; Hydrogen Ion; LPA(16:0/0:0); NAD; NADH; PA(16:0/16:0); PG(16:0/16:0); PGP(16:0/16:0); Palmityl-CoA; Phosphate; Pyrophosphate; Water

## Description
Cardiolipin (CL) is an important component of the inner mitochondrial membrane where it constitutes about 20% of the total lipid composition. It is essential for the optimal function of numerous enzymes that are involved in mitochondrial energy metabolism (Wikipedia). Cardiolipin biosynthesis occurs mainly in the mitochondria, but there also exists an alternative synthesis route for CDP-diacylglycerol that takes place in the endoplasmic reticulum. This second route may supplement this pathway. All membrane-localized enzymes are coloured dark green in the image. First, dihydroxyacetone phosphate (or glycerone phosphate) from glycolysis is used by the cytosolic enzyme glycerol-3-phosphate dehydrogenase [NAD(+)] to synthesize sn-glycerol 3-phosphate. Second, the mitochondrial outer membrane enzyme glycerol-3-phosphate acyltransferase esterifies an acyl-group to the sn-1 position of sn-glycerol 3-phosphate to form 1-acyl-sn-glycerol 3-phosphate (lysophosphatidic acid or LPA). Third, the enzyme 1-acyl-sn-glycerol-3-phosphate acyltransferase converts LPA into phosphatidic acid (PA or 1,2-diacyl-sn-glycerol 3-phosphate) by esterifying an acyl-group to the sn-2 position of the glycerol backbone. PA is then transferred to the inner mitochondrial membrane to continue cardiolipin synthesis. Fourth, magnesium-dependent phosphatidate cytidylyltransferase catalyzes the conversion of PA into CDP-diacylglycerol. Fifth, CDP-diacylglycerol--glycerol-3-phosphate 3-phosphatidyltransferase synthesizes phosphatidylglycerophosphate (PGP). Sixth, phosphatidylglycerophosphatase and protein-tyrosine phosphatase dephosphorylates PGP to form phosphatidylglycerol (PG). Last, cardiolipin synthase catalyzes the synthesis of cardiolipin by transferring a phosphatidyl group from a second CDP-diacylglycerol to PG. It requires a divalent metal cation cofactor.